Pantoea.dispersa_26_model (LanCong07/maize): Transport
Organism: Pantoea dispersa
31 reactions.
The model file names no subsystems; reactions are grouped by the subsystem or pathway that their identifiers have in BiGG, VMH, KEGG or MetaCyc, so a group may be only a fragment of its pathway.

- Acetate [cytosol] + H+ [extracellular space] => Acetate [extracellular space] + H+ [cytosol]. Acetate reversible transport via proton symport, no gene assigned.
- L-Alanine [extracellular space] + ATP [cytosol] + H2O [cytosol] => ADP [cytosol] + L-Alanine [cytosol] + H+ [cytosol] + Phosphate [cytosol]. L-alanine transport via ABC system, no gene assigned.
- AMP [extracellular space] + H+ [extracellular space] => AMP [cytosol] + H+ [cytosol]. AMP transport inout via proton symport, no gene assigned.
- L-Asparagine [extracellular space] + H+ [extracellular space] => L-Asparagine [cytosol] + H+ [cytosol]. L asparagine reversible transport via proton symport, no gene assigned.
- L-Aspartate [extracellular space] + ATP [cytosol] + H2O [cytosol] => ADP [cytosol] + L-Aspartate [cytosol] + H+ [cytosol] + Phosphate [cytosol]. L-aspartate transport via ABC system (EC 3.6.3.21), no gene assigned.
- CMP [extracellular space] + H+ [extracellular space] => CMP [cytosol] + H+ [cytosol]. CMP transport inout via proton symport, no gene assigned.
- ATP [cytosol] + Copper [extracellular space] + H2O [cytosol] => ADP [cytosol] + Copper [cytosol] + H+ [cytosol] + Phosphate [cytosol]. Copper transport via ABC system (EC 3.6.3.4), no gene assigned.
- DTMP [extracellular space] + H+ [extracellular space] => DTMP [cytosol] + H+ [cytosol]. DTMP transport inout via proton symport, no gene assigned.
- Folate [extracellular space] + H+ [extracellular space] => Folate [cytosol] + H+ [cytosol]. Folate transport via proton simport, no gene assigned.
- D-Glucose 1-phosphate [extracellular space] + 2 Phosphate [cytosol] => D-Glucose 1-phosphate [cytosol] + 2 Phosphate [extracellular space]. Glucose 1 phosphate transport via phosphate antiport, no gene assigned.
- GMP [extracellular space] + H+ [extracellular space] => GMP [cytosol] + H+ [cytosol]. GMP transport inout via proton symport, no gene assigned.
- ATP [cytosol] + H2O [cytosol] + L-Histidine [extracellular space] => ADP [cytosol] + H+ [cytosol] + L-Histidine [cytosol] + Phosphate [cytosol]. L-histidine transport via ABC system (EC 3.6.3.21), no gene assigned.
- H+ [extracellular space] + L-Isoleucine [extracellular space] => H+ [cytosol] + L-Isoleucine [cytosol]. L isoleucine reversible transport via proton symport, no gene assigned.
- H+ [extracellular space] + L-Leucine [extracellular space] => H+ [cytosol] + L-Leucine [cytosol]. L leucine reversible transport via proton symport, no gene assigned.
- ATP [cytosol] + H2O [cytosol] + Magnesium [extracellular space] => ADP [cytosol] + H+ [cytosol] + Magnesium [cytosol] + Phosphate [cytosol]. Magnesium transport via ABC system (EC 3.6.3.2), no gene assigned.
- H+ [extracellular space] + Manganese [extracellular space] => H+ [cytosol] + Manganese [cytosol]. Manganese transport in via proton symport, no gene assigned.
- H+ [extracellular space] + L-Phenylalanine [extracellular space] => H+ [cytosol] + L-Phenylalanine [cytosol]. L phenylalanine reversible transport via proton symport, no gene assigned.
- ATP [cytosol] + H2O [cytosol] + Diphosphate [extracellular space] => ADP [cytosol] + H+ [cytosol] + Phosphate [cytosol] + Diphosphate [cytosol]. Diphosphate transport in via ABC system, no gene assigned.
- H+ [extracellular space] + Riboflavin C17H20N4O6 [extracellular space] => H+ [cytosol] + Riboflavin C17H20N4O6 [cytosol]. Riboflavin transport in via proton symport, no gene assigned.
- H+ [extracellular space] + L-Serine [extracellular space] => H+ [cytosol] + L-Serine [cytosol]. L serine reversible transport via proton symport, no gene assigned.
- ATP [cytosol] + H2O [cytosol] + Sulfate [extracellular space] => ADP [cytosol] + H+ [cytosol] + Phosphate [cytosol] + Sulfate [cytosol]. Sulfate transport via ABC system (EC 3.6.3.25), no gene assigned.
- H+ [extracellular space] + L-Threonine [extracellular space] => H+ [cytosol] + L-Threonine [cytosol]. L threonine reversible transport via proton symport, no gene assigned.
- H+ [extracellular space] + L-Tryptophan [extracellular space] => H+ [cytosol] + L-Tryptophan [cytosol]. L tryptophan reversible transport via proton symport, no gene assigned.
- H+ [extracellular space] + L-Tyrosine [extracellular space] => H+ [cytosol] + L-Tyrosine [cytosol]. L tyrosine reversible transport via proton symport, no gene assigned.
- H+ [extracellular space] + Urea [extracellular space] => H+ [cytosol] + Urea [cytosol]. Urea transport via facilitate diffusion, no gene assigned.
- H+ [extracellular space] + L-Valine [extracellular space] => H+ [cytosol] + L-Valine [cytosol]. L valine reversible transport via proton symport, no gene assigned.
Boundary reactions, extracellular space, both ways: Coenzyme A; Chloride; Iron (Fe3+).
Boundary reactions, cytosol, both ways: Co2+.
Boundary reactions, extracellular space, leaves the system: Octacosanoyl-CoA.